1581119.0 (lanl/friendlyNets): D-Glutamine and D-glutamate metabolism
Organism: Corynebacterium sp. HMSC05H05
3 reactions and 3 genes.
The model file names no subsystems; reactions are grouped by the subsystem or pathway that their identifiers have in BiGG, VMH, KEGG or MetaCyc, so a group may be only a fragment of its pathway.

1. UDP-N-acetylmuramate:L-alanine ligase (ADP-forming), EC 6.3.2.8
   UDP-MurNAc + ATP + L-Alanine -> UDP-N-acetylmuramoyl-L-alanine + ADP + Phosphate + H+  (cytosol)
   Genes: WP_070475161.1

2. UDP-N-acetylmuramoyl-L-alanine:D-glutamate ligase(ADP-forming), EC 6.3.2.9
   D-Glutamate + ATP + UDP-N-acetylmuramoyl-L-alanine -> ADP + Phosphate + H+ + UDP-N-acetylmuramoyl-L-alanyl-D-glutamate  (cytosol)
   Genes: WP_210383729.1

3. glutamate racemase, EC 5.1.1.3
   L-Glutamate <-> D-Glutamate  (cytosol)
   Genes: WP_083290320.1